CL_bin_11_pep (JianfengLiu1/Biohydrogen_GEMs_iMeta): Arginine and proline metabolism
Organism: an organism or community that the file does not name
17 reactions and 14 genes.
The model file names no subsystems; reactions are grouped by the subsystem or pathway that their identifiers have in BiGG, VMH, KEGG or MetaCyc, so a group may be only a fragment of its pathway.

1. 4-aminobutyrate transaminase (ABTA), EC 2.6.1.19
   4-Aminobutanoate + 2-Oxoglutarate -> L-Glutamate + Succinic semialdehyde  (cytosol)
   Genes: CL_bin_11_GM001848

2. N-acetylglutamate synthase (ACGS), EC 2.3.1.1
   Acetyl-CoA + L-Glutamate -> N-Acetyl-L-glutamate + CoA + H+  (cytosol)
   Genes: CL_bin_11_GM001471 or CL_bin_11_GM002105

3. Acetylglutamate kinase (ACGK), EC 2.7.2.8
   N-Acetyl-L-glutamate + ATP -> N-Acetyl-L-glutamyl 5-phosphate + ADP  (cytosol)
   Genes: CL_bin_11_GM001472

4. N-acetyl-g-glutamyl-phosphate reductase (AGPR), EC 1.2.1.38
   N-Acetyl-L-glutamate 5-semialdehyde + NADP+ + Phosphate <-> N-Acetyl-L-glutamyl 5-phosphate + H+ + NADPH  (cytosol)

5. Acetylornithine transaminase (ACOTA), EC 2.6.1.11
   N2-Acetyl-L-ornithine + 2-Oxoglutarate <-> N-Acetyl-L-glutamate 5-semialdehyde + L-Glutamate  (cytosol)
   Genes: CL_bin_11_GM001848

6. Succinate-semialdehyde dehydrogenase (NAD) (SSALx), EC 1.2.1.16, 1.2.1.24
   H2O + NAD+ + Succinic semialdehyde -> 2 H+ + NADH + Succinate  (cytosol)

7. Acetylornithine deacetylase (ACODA), EC 3.5.1.14, 3.5.1.16
   N2-Acetyl-L-ornithine + H2O -> Acetate + Ornithine  (cytosol)
   Genes: CL_bin_11_GM001471 or CL_bin_11_GM001836

8. Ornithine carbamoyltransferase (OCBT), EC 2.1.3.3
   Carbamoyl phosphate + Ornithine <-> L-Citrulline + H+ + Phosphate  (cytosol)
   Genes: CL_bin_11_GM001707

9. Argininosuccinate synthase (ARGSS), EC 6.3.4.5
   L-Aspartate + ATP + L-Citrulline -> AMP + N(omega)-(L-Arginino)succinate + H+ + Diphosphate  (cytosol)
   Genes: CL_bin_11_GM000651

10. Argininosuccinate lyase (ARGSL), EC 4.3.2.1
   N(omega)-(L-Arginino)succinate <-> L-Arginine + Fumarate  (cytosol)
   Genes: CL_bin_11_GM001585

11. Ornithine cyclodeaminase (ORNCD), EC 4.3.1.12
   Ornithine -> Ammonium + L-Proline  (cytosol)

12. Adenosylmethionine decarboxylase (ADMDC), EC 4.1.1.50
   S-Adenosyl-L-methionine + H+ -> S-Adenosylmethioninamine + CO2  (cytosol)

13. Spermidine synthase (SPMS), EC 2.5.1.16
   S-Adenosylmethioninamine + Putrescine -> 5-Methylthioadenosine + H+ + Spermidine  (cytosol)
   Genes: CL_bin_11_GM002191

14. 5  methylthioadenosine phosphorylase (MTAP), EC 2.4.2.28
   5-Methylthioadenosine + Phosphate -> 5-Methylthio-5-deoxy-D-ribose 1-phosphate + Adenine  (cytosol)
   Genes: CL_bin_11_GM000096 or CL_bin_11_GM002576

15. 5-methylthioribose-1-phosphate isomerase (MTRI), EC 5.3.1.23
   5-Methylthio-5-deoxy-D-ribose 1-phosphate <-> 5-Methylthio-5-deoxy-D-ribulose 1-phosphate  (cytosol)
   Genes: CL_bin_11_GM000095

16. Carbamoyl-phosphate synthase (glutamine-hydrolysing) (CBPS), EC 6.3.5.5
   2 ATP + L-Glutamine + H2O + Bicarbonate -> 2 ADP + Carbamoyl phosphate + L-Glutamate + 2 H+ + Phosphate  (cytosol)
   Genes: CL_bin_11_GM002521

17. Putrescine Transaminase (PTRCTA), EC 2.6.1.29, 2.6.1.82
   2-Oxoglutarate + Putrescine -> 4-Aminobutanal + L-Glutamate  (cytosol)
   Genes: CL_bin_11_GM001533 or CL_bin_11_GM001848